Streptomycin biosynthesis in Limosilactobacillus reuteri
Subsystem of Lactobacillus reuteri strain 482_46 (Tjmoutinho/Lactobacillus), a genome-scale metabolic model of Limosilactobacillus reuteri. It holds 5 reactions and 6 genes.
The model file names no subsystems; reactions are grouped by the subsystem or pathway that their identifiers have in BiGG, VMH, KEGG or MetaCyc, so a group may be only a fragment of its pathway.

- dTDPglucose -> H2O + dTDP-4-oxo-6-deoxy-D-glucose in the cytosol. dTDPglucose 4,6-hydro-lyase (EC 4.2.1.46), encoded by 1598_._175_._peg_._214.
- H2O + Inositol 3-phosphate -> Phosphate + L-Inositol in the cytosol. 1D-myo-Inositol 3-phosphate phosphohydrolase (EC 3.1.3.25), encoded by 1598_._175_._peg_._1266.
- ATP + Streptomycin <-> ADP + Streptomycin 6-phosphate in the cytosol. ATP:streptomycin 6-phosphotransferase (EC 2.7.1.72), encoded by 1598_._175_._peg_._1329 or 1598_._175_._peg_._1590.
- ATP + D-Glucose <-> ADP + H+ + D-glucose-6-phosphate in the cytosol. ATP:D-glucose 6-phosphotransferase (EC 2.7.1.1, 2.7.1.2), encoded by 1598_._175_._peg_._2105.
- NADP + dTDP-rhamnose <-> NADPH + H+ + dTDP-4-oxo-L-rhamnose in the cytosol. dTDP-6-deoxy-L-mannose:NADP+ 4-oxidoreductase (EC 1.1.1.133), encoded by 1598_._175_._peg_._2296 or 1598_._175_._peg_._2296.

Genes: 1598_._175_._peg_._214, 1598_._175_._peg_._1266, 1598_._175_._peg_._1329, 1598_._175_._peg_._1590, 1598_._175_._peg_._2105, 1598_._175_._peg_._2296